Biosynthesis of secondary metabolites - Aspergillus luchuensis (part 1 of 3)
KEGG pathway aluc01110
Organism: Aspergillus luchuensis (Eukaryotes > Fungi > Ascomycetes > Eurotiomycetes)
Derived from the reference map by orthology, which does not show that the pathway is active here.
Class: Pathway map

## Ergocalciferol biosynthesis, FPP => ergosterol/ergocalciferol (module M00102, complete in this genome)
1. trans,trans-Farnesyl diphosphate <=> Presqualene diphosphate. 2 trans,trans-Farnesyl diphosphate <=> Diphosphate + Presqualene diphosphate (R00702, EC 2.5.1.21). Catalysed by farnesyl-diphosphate farnesyltransferase: ERG9_1 (AKAW2_10929S), ERG9_3 (AKAW2_81142A).
2. Presqualene diphosphate <=> Squalene. Presqualene diphosphate + NADPH + H+ <=> Diphosphate + Squalene + NADP+ (R02872, EC 2.5.1.21). Catalysed by farnesyl-diphosphate farnesyltransferase: ERG9_1, ERG9_3.
3. Squalene <=> (S)-2,3-Epoxysqualene. Squalene + Oxygen + [Reduced NADPH---hemoprotein reductase] <=> (S)-2,3-Epoxysqualene + [Oxidized NADPH---hemoprotein reductase] + H2O (R02874, EC 1.14.14.17). Catalysed by squalene monooxygenase: ERG1 (AKAW2_50776S).
4. (S)-2,3-Epoxysqualene <=> Lanosterol (R03199, EC 5.4.99.7). Catalysed by lanosterol synthase: ERG7_3 (AKAW2_40649S).
5. Lanosterol <=> 4,4-Dimethyl-5alpha-cholesta-8,14,24-trien-3beta-ol. Lanosterol + 3 [Reduced NADPH---hemoprotein reductase] + 3 Oxygen <=> 4,4-Dimethyl-5alpha-cholesta-8,14,24-trien-3beta-ol + Formate + 3 [Oxidized NADPH---hemoprotein reductase] + 4 H2O (R05640, EC 1.14.14.154). Catalysed by sterol 14alpha-demethylase: ERG11_1 (AKAW2_20184S), ERG11_2 (AKAW2_80194S).
6. 4,4-Dimethyl-5alpha-cholesta-8,14,24-trien-3beta-ol <=> 14-Demethyllanosterol. 14-Demethyllanosterol + NADP+ <=> 4,4-Dimethyl-5alpha-cholesta-8,14,24-trien-3beta-ol + NADPH + H+ (R05639, EC 1.3.1.70). Catalysed by Delta14-sterol reductase: AKAW2_20777A, ERG24 (AKAW2_31244S).
7. 14-Demethyllanosterol <=> 4alpha-Methylzymosterol-4-carboxylate. 14-Demethyllanosterol + 6 Ferrocytochrome b5 + 3 Oxygen + 6 H+ <=> 4alpha-Methylzymosterol-4-carboxylate + 6 Ferricytochrome b5 + 4 H2O (R07509, EC 1.14.18.9). Catalysed by methylsterol monooxygenase: ERG25 (AKAW2_40689A), AKAW2_50990S.
8. 4alpha-Methylzymosterol-4-carboxylate <=> 3-Keto-4-methylzymosterol. 4alpha-Methylzymosterol-4-carboxylate + NADP+ <=> 3-Keto-4-methylzymosterol + NADPH + H+ + CO2 (R07494, EC 1.1.1.170). Catalysed by sterol-4alpha-carboxylate 3-dehydrogenase (decarboxylating): ERG26 (AKAW2_60401A).
9. 3-Keto-4-methylzymosterol <=> 4alpha-Methylzymosterol. 3-Keto-4-methylzymosterol + NADPH + H+ <=> 4alpha-Methylzymosterol + NADP+ (R07495, EC 1.1.1.270). Catalysed by 3-keto steroid reductase: ERG27 (AKAW2_51484A).
10. 4alpha-Methylzymosterol <=> 4alpha-Carboxy-5alpha-cholesta-8,24-dien-3beta-ol. 4alpha-Methylzymosterol + 6 Ferrocytochrome b5 + 3 Oxygen + 6 H+ <=> 4alpha-Carboxy-5alpha-cholesta-8,24-dien-3beta-ol + 6 Ferricytochrome b5 + 4 H2O (R12403, EC 1.14.18.9). Catalysed by methylsterol monooxygenase: ERG25, AKAW2_50990S.
11. 4alpha-Carboxy-5alpha-cholesta-8,24-dien-3beta-ol <=> Zymosterone. 4alpha-Carboxy-5alpha-cholesta-8,24-dien-3beta-ol + NADP+ <=> Zymosterone + NADPH + H+ + CO2 (R12404, EC 1.1.1.170). Catalysed by sterol-4alpha-carboxylate 3-dehydrogenase (decarboxylating): ERG26.
12. Zymosterone <=> Zymosterol. Zymosterone + NADPH + H+ <=> Zymosterol + NADP+ (R12405, EC 1.1.1.270). Catalysed by 3-keto steroid reductase: ERG27.
13. Zymosterol <=> Fecosterol. S-Adenosyl-L-methionine + Zymosterol <=> S-Adenosyl-L-homocysteine + Fecosterol (R04427, EC 2.1.1.41). Catalysed by sterol 24-C-methyltransferase: ERG6 (AKAW2_40856S), AKAW2_51426S.
14. Fecosterol <=> Episterol (R07497). Catalysed by C-8 sterol isomerase: ERG2 (AKAW2_20503S).
15. Episterol <=> 5-Dehydroepisterol. Episterol + 2 Ferrocytochrome b5 + Oxygen + 2 H+ <=> 5-Dehydroepisterol + 2 Ferricytochrome b5 + 2 H2O (R07491, EC 1.14.19.20). Catalysed by Delta7-sterol 5-desaturase: ERG3 (AKAW2_60670A), AKAW2_70254A.
16. 5-Dehydroepisterol <=> Ergosta-5,7,22,24(28)-tetraen-3beta-ol. 5-Dehydroepisterol + NADPH + H+ + Oxygen <=> Ergosta-5,7,22,24(28)-tetraen-3beta-ol + NADP+ + 2 H2O (R07506, EC 1.14.19.41). Catalysed by sterol 22-desaturase: ERG5_1 (AKAW2_20450S), ERG5_2 (AKAW2_80298S).
17. Ergosta-5,7,22,24(28)-tetraen-3beta-ol <=> Ergosterol. Ergosterol + NADP+ <=> Ergosta-5,7,22,24(28)-tetraen-3beta-ol + NADPH + H+ (R05641, EC 1.3.1.71). Catalysed by Delta24(24(1))-sterol reductase: ERG4_1 (AKAW2_11325S), ERG4_2 (AKAW2_41204S).
18. Ergosterol => Vitamin D2. Ergosterol + hn <=> Vitamin D2 (R03677). Non-enzymatic.

## Valine/isoleucine biosynthesis, pyruvate => valine / 2-oxobutanoate => isoleucine (module M00019, complete in this genome)
1. Pyruvate <=> (S)-2-Acetolactate. (S)-2-Acetolactate + CO2 <=> 2 Pyruvate (R00226, EC 2.2.1.6). Catalysed by acetolactate synthase I/II/III large subunit: AKAW2_10033A, ILV2 (AKAW2_70357S); acetolactate synthase I/III small subunit: ILV6 (AKAW2_51192A).
2. (S)-2-Acetolactate <=> 3-Hydroxy-3-methyl-2-oxobutanoic acid (R05071, EC 1.1.1.86). Catalysed by ketol-acid reductoisomerase: ILV5 (AKAW2_40522A).
3. 3-Hydroxy-3-methyl-2-oxobutanoic acid <=> (R)-2,3-Dihydroxy-3-methylbutanoate. (R)-2,3-Dihydroxy-3-methylbutanoate + NADP+ <=> 3-Hydroxy-3-methyl-2-oxobutanoic acid + NADPH + H+ (R04440, EC 1.1.1.86). Catalysed by ketol-acid reductoisomerase: ILV5.
Alternative to steps 2-3: (S)-2-Acetolactate => (R)-2,3-Dihydroxy-3-methylbutanoate. (R)-2,3-Dihydroxy-3-methylbutanoate + NADP+ <=> (S)-2-Acetolactate + NADPH + H+ (R04439, EC 1.1.1.86). Catalysed by ketol-acid reductoisomerase: ILV5.
4. (R)-2,3-Dihydroxy-3-methylbutanoate <=> 3-Methyl-2-oxobutanoic acid. (R)-2,3-Dihydroxy-3-methylbutanoate <=> 3-Methyl-2-oxobutanoic acid + H2O (R04441, EC 4.2.1.9). Catalysed by dihydroxy-acid dehydratase: AKAW2_31182A, ILV3 (AKAW2_41013A), AKAW2_50823A.
5. 3-Methyl-2-oxobutanoic acid <=> L-Valine. L-Valine + 2-Oxoglutarate <=> 3-Methyl-2-oxobutanoic acid + L-Glutamate (R01214, EC 2.6.1.42). Catalysed by branched-chain amino acid aminotransferase: AKAW2_20747A, AKAW2_21116S, AKAW2_40160S, BAT2 (AKAW2_51089S), AKAW2_71017A, AKAW2_81227A, AKAW2_81286S.
6. New starting compound: 2-Oxobutanoate <=> (S)-2-Aceto-2-hydroxybutanoate. Pyruvate + 2-Oxobutanoate <=> (S)-2-Aceto-2-hydroxybutanoate + CO2 (R08648, EC 2.2.1.6). Catalysed by acetolactate synthase I/II/III large subunit: AKAW2_10033A, ILV2; acetolactate synthase I/III small subunit: ILV6.
7. (S)-2-Aceto-2-hydroxybutanoate <=> (R)-3-Hydroxy-3-methyl-2-oxopentanoate (R05069, EC 1.1.1.86). Catalysed by ketol-acid reductoisomerase: ILV5.
8. (R)-3-Hydroxy-3-methyl-2-oxopentanoate <=> (R)-2,3-Dihydroxy-3-methylpentanoate. (R)-2,3-Dihydroxy-3-methylpentanoate + NADP+ <=> (R)-3-Hydroxy-3-methyl-2-oxopentanoate + NADPH + H+ (R05068, EC 1.1.1.86). Catalysed by ketol-acid reductoisomerase: ILV5.
9. (R)-2,3-Dihydroxy-3-methylpentanoate <=> (S)-3-Methyl-2-oxopentanoic acid. (R)-2,3-Dihydroxy-3-methylpentanoate <=> (S)-3-Methyl-2-oxopentanoic acid + H2O (R05070, EC 4.2.1.9). Catalysed by dihydroxy-acid dehydratase: AKAW2_31182A, ILV3, AKAW2_50823A.
10. (S)-3-Methyl-2-oxopentanoic acid <=> L-Isoleucine. L-Isoleucine + 2-Oxoglutarate <=> (S)-3-Methyl-2-oxopentanoic acid + L-Glutamate (R02199, EC 2.6.1.42). Catalysed by branched-chain amino acid aminotransferase: AKAW2_20747A, AKAW2_21116S, AKAW2_40160S, BAT2, AKAW2_71017A, AKAW2_81227A, AKAW2_81286S.

## Histidine biosynthesis, PRPP => histidine (module M00026, complete in this genome)
1. 5-Phospho-alpha-D-ribose 1-diphosphate <=> 1-(5-Phospho-D-ribosyl)-ATP. 1-(5-Phospho-D-ribosyl)-ATP + Diphosphate <=> ATP + 5-Phospho-alpha-D-ribose 1-diphosphate (R01071, EC 2.4.2.17). Catalysed by ATP phosphoribosyltransferase: HIS1 (AKAW2_20103A).
2. 1-(5-Phospho-D-ribosyl)-ATP <=> Phosphoribosyl-AMP. 1-(5-Phospho-D-ribosyl)-ATP + H2O <=> Phosphoribosyl-AMP + Diphosphate (R04035, EC 3.6.1.31). Catalysed by phosphoribosyl-ATP pyrophosphohydrolase / phosphoribosyl-AMP cyclohydrolase / histidinol dehydrogenase: HIS4 (AKAW2_10357A).
3. Phosphoribosyl-AMP <=> 5-(5-Phospho-D-ribosylaminoformimino)-1-(5-phosphoribosyl)-imidazole-4-carboxamide. Phosphoribosyl-AMP + H2O <=> 5-(5-Phospho-D-ribosylaminoformimino)-1-(5-phosphoribosyl)-imidazole-4-carboxamide (R04037, EC 3.5.4.19). Catalysed by phosphoribosyl-ATP pyrophosphohydrolase / phosphoribosyl-AMP cyclohydrolase / histidinol dehydrogenase: HIS4.
4. 5-(5-Phospho-D-ribosylaminoformimino)-1-(5-phosphoribosyl)-imidazole-4-carboxamide <=> N-(5'-Phospho-D-1'-ribulosylformimino)-5-amino-1-(5''-phospho-D-ribosyl)-4-imidazolecarboxamide (R04640, EC 5.3.1.16). Catalysed by phosphoribosylformimino-5-aminoimidazole carboxamide ribotide isomerase: HIS6 (AKAW2_70826A).
5. N-(5'-Phospho-D-1'-ribulosylformimino)-5-amino-1-(5''-phospho-D-ribosyl)-4-imidazolecarboxamide <=> D-erythro-1-(Imidazol-4-yl)glycerol 3-phosphate. N-(5'-Phospho-D-1'-ribulosylformimino)-5-amino-1-(5''-phospho-D-ribosyl)-4-imidazolecarboxamide + L-Glutamine <=> D-erythro-1-(Imidazol-4-yl)glycerol 3-phosphate + 1-(5'-Phosphoribosyl)-5-amino-4-imidazolecarboxamide + L-Glutamate (R04558, EC 4.3.2.10). Catalysed by imidazole glycerol-phosphate synthase: HIS7 (AKAW2_11247S).
6. D-erythro-1-(Imidazol-4-yl)glycerol 3-phosphate <=> 3-(Imidazol-4-yl)-2-oxopropyl phosphate. D-erythro-1-(Imidazol-4-yl)glycerol 3-phosphate <=> 3-(Imidazol-4-yl)-2-oxopropyl phosphate + H2O (R03457, EC 4.2.1.19). Catalysed by imidazoleglycerol-phosphate dehydratase: HIS3 (AKAW2_60624A).
7. 3-(Imidazol-4-yl)-2-oxopropyl phosphate <=> L-Histidinol phosphate. L-Histidinol phosphate + 2-Oxoglutarate <=> 3-(Imidazol-4-yl)-2-oxopropyl phosphate + L-Glutamate (R03243, EC 2.6.1.9). Catalysed by histidinol-phosphate aminotransferase: HIS5 (AKAW2_10421A).
8. L-Histidinol phosphate <=> L-Histidinol. L-Histidinol phosphate + H2O <=> L-Histidinol + Orthophosphate (R03013, EC 3.1.3.15). Catalysed by histidinol-phosphatase (PHP family): HIS2 (AKAW2_40774S).
9. L-Histidinol <=> L-Histidinal. L-Histidinol + NAD+ <=> L-Histidinal + NADH + H+ (R03012, EC 1.1.1.23). Catalysed by histidinol dehydrogenase: AKAW2_41327S; phosphoribosyl-ATP pyrophosphohydrolase / phosphoribosyl-AMP cyclohydrolase / histidinol dehydrogenase: HIS4.
10. L-Histidinal <=> L-Histidine. L-Histidinal + H2O + NAD+ <=> L-Histidine + NADH + H+ (R01163, EC 1.1.1.23). Catalysed by histidinol dehydrogenase: AKAW2_41327S; phosphoribosyl-ATP pyrophosphohydrolase / phosphoribosyl-AMP cyclohydrolase / histidinol dehydrogenase: HIS4.

## Heme biosynthesis, animals and fungi, glycine => heme (module M00868, complete in this genome)
1. Glycine <=> 5-Aminolevulinate. Succinyl-CoA + Glycine <=> 5-Aminolevulinate + CoA + CO2 (R00830, EC 2.3.1.37). Catalysed by 5-aminolevulinate synthase: HEM1 (AKAW2_70834S).
2. 5-Aminolevulinate <=> Porphobilinogen. 2 5-Aminolevulinate <=> Porphobilinogen + 2 H2O (R00036, EC 4.2.1.24). Catalysed by porphobilinogen synthase: HEM2 (AKAW2_30961A).
3. Porphobilinogen <=> Hydroxymethylbilane. 4 Porphobilinogen + H2O <=> Hydroxymethylbilane + 4 Ammonia (R00084, EC 2.5.1.61). Catalysed by hydroxymethylbilane synthase: AKAW2_20916S, HEM3 (AKAW2_31287S).
4. Hydroxymethylbilane <=> Uroporphyrinogen III. Hydroxymethylbilane <=> Uroporphyrinogen III + H2O (R03165, EC 4.2.1.75). Catalysed by uroporphyrinogen-III synthase: AKAW2_51859A.
5. Uroporphyrinogen III <=> Coproporphyrinogen III. Uroporphyrinogen III <=> Coproporphyrinogen III + 4 CO2 (R03197, EC 4.1.1.37). Catalysed by uroporphyrinogen decarboxylase: HEM12 (AKAW2_20566S).
6. Coproporphyrinogen III <=> Protoporphyrinogen IX. Coproporphyrinogen III + Oxygen <=> Protoporphyrinogen IX + 2 CO2 + 2 H2O (R03220, EC 1.3.3.3). Catalysed by coproporphyrinogen III oxidase: HEM13 (AKAW2_11286A).
7. Protoporphyrinogen IX <=> Protoporphyrin. Protoporphyrinogen IX + 3 Oxygen <=> Protoporphyrin + 3 Hydrogen peroxide (R03222, EC 1.3.3.4). Catalysed by protoporphyrinogen/coproporphyrinogen III oxidase: HEM14 (AKAW2_80138S).
8. Protoporphyrin <=> Heme. Protoporphyrin + Fe2+ <=> Heme + 2 H+ (R00310, EC 4.98.1.1). Catalysed by protoporphyrin/coproporphyrin ferrochelatase: HEM15 (AKAW2_60429S).

## Shikimate pathway, phosphoenolpyruvate + erythrose-4P => chorismate (module M00022, complete in this genome)
1. Phosphoenolpyruvate + D-Erythrose 4-phosphate <=> 2-Dehydro-3-deoxy-D-arabino-heptonate 7-phosphate. Phosphoenolpyruvate + D-Erythrose 4-phosphate + H2O <=> 2-Dehydro-3-deoxy-D-arabino-heptonate 7-phosphate + Orthophosphate (R01826, EC 2.5.1.54). Catalysed by 3-deoxy-7-phosphoheptulonate synthase: ARO4 (AKAW2_20151S), AMT16 (AKAW2_20714A), ARO8_2 (AKAW2_51378S).
2. 2-Dehydro-3-deoxy-D-arabino-heptonate 7-phosphate <=> 3-Dehydroquinate. 2-Dehydro-3-deoxy-D-arabino-heptonate 7-phosphate <=> 3-Dehydroquinate + Orthophosphate (R03083, EC 4.2.3.4). Catalysed by pentafunctional AROM polypeptide: AKAW2_30398A.
3. 3-Dehydroquinate <=> 3-Dehydroshikimate. 3-Dehydroquinate <=> 3-Dehydroshikimate + H2O (R03084, EC 4.2.1.10). Catalysed by 3-dehydroquinate dehydratase I: AKAW2_51119A; 3-dehydroquinate dehydratase II: AKAW2_30650A; pentafunctional AROM polypeptide: AKAW2_30398A.
4. 3-Dehydroshikimate <=> Shikimate. Shikimate + NADP+ <=> 3-Dehydroshikimate + NADPH + H+ (R02413, EC 1.1.1.25). Catalysed by pentafunctional AROM polypeptide: AKAW2_30398A.
5. Shikimate <=> Shikimate 3-phosphate. ATP + Shikimate <=> ADP + Shikimate 3-phosphate (R02412, EC 2.7.1.71). Catalysed by pentafunctional AROM polypeptide: AKAW2_30398A.
6. Shikimate 3-phosphate <=> 5-O-(1-Carboxyvinyl)-3-phosphoshikimate. Phosphoenolpyruvate + Shikimate 3-phosphate <=> Orthophosphate + 5-O-(1-Carboxyvinyl)-3-phosphoshikimate (R03460, EC 2.5.1.19). Catalysed by pentafunctional AROM polypeptide: AKAW2_30398A.
7. 5-O-(1-Carboxyvinyl)-3-phosphoshikimate <=> Chorismate. 5-O-(1-Carboxyvinyl)-3-phosphoshikimate <=> Chorismate + Orthophosphate (R01714, EC 4.2.3.5). Catalysed by chorismate synthase: ARO2 (AKAW2_31035S).

## C5 isoprenoid biosynthesis, mevalonate pathway (module M00095, complete in this genome)
1. Acetyl-CoA <=> Acetoacetyl-CoA. 2 Acetyl-CoA <=> CoA + Acetoacetyl-CoA (R00238, EC 2.3.1.16, 2.3.1.9). Catalysed by acetyl-CoA C-acetyltransferase: AKAW2_50735S, ERG10 (AKAW2_70734A); acetyl-CoA acyltransferase 1: AKAW2_20148A, POT1 (AKAW2_51542S).
2. Acetoacetyl-CoA + Acetyl-CoA <=> (S)-3-Hydroxy-3-methylglutaryl-CoA. (S)-3-Hydroxy-3-methylglutaryl-CoA + CoA <=> Acetyl-CoA + H2O + Acetoacetyl-CoA (R01978, EC 2.3.3.10). Catalysed by hydroxymethylglutaryl-CoA synthase: AKAW2_11773S, ERG13 (AKAW2_21109A).
3. (S)-3-Hydroxy-3-methylglutaryl-CoA <=> (R)-Mevalonate. (R)-Mevalonate + CoA + 2 NADP+ <=> (S)-3-Hydroxy-3-methylglutaryl-CoA + 2 NADPH + 2 H+ (R02082, EC 1.1.1.34). Catalysed by hydroxymethylglutaryl-CoA reductase (NADPH): HMG1_1 (AKAW2_11444A), HMG1_2 (AKAW2_51101A).
4. (R)-Mevalonate <=> (R)-5-Phosphomevalonate. ATP + (R)-Mevalonate <=> ADP + (R)-5-Phosphomevalonate (R02245, EC 2.7.1.36). Catalysed by mevalonate kinase: ERG12 (AKAW2_51249S).
5. (R)-5-Phosphomevalonate <=> (R)-5-Diphosphomevalonate. ATP + (R)-5-Phosphomevalonate <=> ADP + (R)-5-Diphosphomevalonate (R03245, EC 2.7.4.2). Catalysed by phosphomevalonate kinase: ERG8 (AKAW2_41072A).
6. (R)-5-Diphosphomevalonate <=> Isopentenyl diphosphate. ATP + (R)-5-Diphosphomevalonate <=> ADP + Orthophosphate + Isopentenyl diphosphate + CO2 (R01121, EC 4.1.1.33). Catalysed by diphosphomevalonate decarboxylase: MVD1 (AKAW2_51185S).
7. Isopentenyl diphosphate <=> Dimethylallyl diphosphate (R01123, EC 5.3.3.2). Catalysed by isopentenyl-diphosphate Delta-isomerase: IDI1 (AKAW2_51608S).

## Tryptophan biosynthesis, chorismate => tryptophan (module M00023, complete in this genome)
1. Chorismate <=> Anthranilate. Chorismate + Ammonia <=> Anthranilate + Pyruvate + H2O (R00985, EC 4.1.3.27). Catalysed by anthranilate synthase component I: TRP2 (AKAW2_51882S); anthranilate synthase / indole-3-glycerol phosphate synthase / phosphoribosylanthranilate isomerase: TRP1 (AKAW2_30477S). Alternatively: Chorismate + L-Glutamine <=> Anthranilate + Pyruvate + L-Glutamate (R00986, EC 4.1.3.27). Catalysed by anthranilate synthase component I: TRP2; anthranilate synthase / indole-3-glycerol phosphate synthase / phosphoribosylanthranilate isomerase: TRP1.
2. Anthranilate <=> N-(5-Phospho-D-ribosyl)anthranilate. N-(5-Phospho-D-ribosyl)anthranilate + Diphosphate <=> Anthranilate + 5-Phospho-alpha-D-ribose 1-diphosphate (R01073, EC 2.4.2.18). Catalysed by anthranilate phosphoribosyltransferase: TRP4 (AKAW2_20802A).
3. N-(5-Phospho-D-ribosyl)anthranilate <=> 1-(2-Carboxyphenylamino)-1-deoxy-D-ribulose 5-phosphate (R03509, EC 5.3.1.24). Catalysed by anthranilate synthase / indole-3-glycerol phosphate synthase / phosphoribosylanthranilate isomerase: TRP1.
4. 1-(2-Carboxyphenylamino)-1-deoxy-D-ribulose 5-phosphate <=> Indoleglycerol phosphate. 1-(2-Carboxyphenylamino)-1-deoxy-D-ribulose 5-phosphate <=> Indoleglycerol phosphate + CO2 + H2O (R03508, EC 4.1.1.48). Catalysed by anthranilate synthase / indole-3-glycerol phosphate synthase / phosphoribosylanthranilate isomerase: TRP1.
5. Indoleglycerol phosphate <=> L-Tryptophan. L-Serine + Indoleglycerol phosphate <=> L-Tryptophan + D-Glyceraldehyde 3-phosphate + H2O (R02722, EC 4.2.1.20). Catalysed by tryptophan synthase: TRP5_1 (AKAW2_21434A), TRP5_2 (AKAW2_70221S).

## Glyoxylate cycle (module M00012, complete in this genome)
1. Acetyl-CoA + Oxaloacetate <=> Citrate. Citrate + CoA <=> Acetyl-CoA + H2O + Oxaloacetate (R00351, EC 2.3.3.1, 2.3.3.5). Catalysed by citrate synthase: AKAW2_21034S, AKAW2_40401S, CIT1 (AKAW2_40664A), AKAW2_52041S, AKAW2_60503A.
2. Citrate <=> cis-Aconitate. Citrate <=> cis-Aconitate + H2O (R01325, EC 4.2.1.3). Catalysed by aconitate hydratase: ACO1_2 (AKAW2_51847A), AKAW2_70480A.
3. cis-Aconitate <=> Isocitrate. Isocitrate <=> cis-Aconitate + H2O (R01900, EC 4.2.1.3). Catalysed by aconitate hydratase: ACO1_2, AKAW2_70480A.
4. Isocitrate <=> Glyoxylate. Isocitrate <=> Succinate + Glyoxylate (R00479, EC 4.1.3.1). Catalysed by isocitrate/methylisocitrate lyase: ICL1 (AKAW2_20981A), AKAW2_61126A.
5. Acetyl-CoA + Glyoxylate <=> (S)-Malate. (S)-Malate + CoA <=> Acetyl-CoA + H2O + Glyoxylate (R00472, EC 2.3.3.9). Catalysed by malate synthase: AKAW2_60511A.
6. (S)-Malate <=> Oxaloacetate. (S)-Malate + NAD+ <=> Oxaloacetate + NADH + H+ (R00342, EC 1.1.1.37). Catalysed by malate dehydrogenase: MDH1 (AKAW2_11939S), AKAW2_60679S, AKAW2_80643A.

## Threonine biosynthesis, aspartate => homoserine => threonine (module M00018, complete in this genome)
1. L-Aspartate <=> 4-Phospho-L-aspartate. ATP + L-Aspartate <=> ADP + 4-Phospho-L-aspartate (R00480, EC 2.7.2.4). Catalysed by aspartate kinase: HOM3 (AKAW2_70762S).
2. 4-Phospho-L-aspartate <=> L-Aspartate 4-semialdehyde. L-Aspartate 4-semialdehyde + Orthophosphate + NADP+ <=> 4-Phospho-L-aspartate + NADPH + H+ (R02291, EC 1.2.1.11). Catalysed by aspartate-semialdehyde dehydrogenase: AKAW2_80808A.
3. L-Aspartate 4-semialdehyde <=> L-Homoserine. L-Homoserine + NAD+ <=> L-Aspartate 4-semialdehyde + NADH + H+ (R01773, EC 1.1.1.3). Catalysed by homoserine dehydrogenase: AKAW2_10611S. Alternatively: L-Homoserine + NADP+ <=> L-Aspartate 4-semialdehyde + NADPH + H+ (R01775, EC 1.1.1.3). Catalysed by homoserine dehydrogenase: AKAW2_10611S.
4. L-Homoserine <=> O-Phospho-L-homoserine. ATP + L-Homoserine <=> ADP + O-Phospho-L-homoserine (R01771, EC 2.7.1.39). Catalysed by homoserine kinase: THR1 (AKAW2_70782A).
5. O-Phospho-L-homoserine <=> L-Threonine. O-Phospho-L-homoserine + H2O <=> L-Threonine + Orthophosphate (R01466, EC 4.2.3.1). Catalysed by threonine synthase: THR4 (AKAW2_70223S).

## Lycopene biosynthesis, geranylgeranyl-PP => lycopene (module M00097, complete in this genome)
1. Geranylgeranyl diphosphate <=> Prephytoene diphosphate. 2 Geranylgeranyl diphosphate <=> Diphosphate + Prephytoene diphosphate (R02065, EC 2.5.1.32). Catalysed by 15-cis-phytoene synthase / lycopene beta-cyclase: AKAW2_10489A, AKAW2_12055A.
2. Prephytoene diphosphate <=> 15-cis-Phytoene. Prephytoene diphosphate <=> Diphosphate + 15-cis-Phytoene (R04218, EC 2.5.1.32). Catalysed by 15-cis-phytoene synthase / lycopene beta-cyclase: AKAW2_10489A, AKAW2_12055A.
3. 15-cis-Phytoene <=> 15,9'-dicis-Phytofluene. Reaction R09653. No gene is listed for this step.
4. 15,9'-dicis-Phytofluene <=> 9,15,9'-tricis-zeta-Carotene. Reaction R09654. No gene is listed for this step.
5. 9,15,9'-tricis-zeta-Carotene <=> 9,9'-dicis-zeta-Carotene. Reaction R09655. No gene is listed for this step.
6. 9,9'-dicis-zeta-Carotene <=> 7,9,9'-tricis-Neurosporene. Reaction R09656. No gene is listed for this step.
7. 7,9,9'-tricis-Neurosporene <=> 7,9,7',9'-tetracis-Lycopene. Reaction R09658. No gene is listed for this step.
8. 7,9,7',9'-tetracis-Lycopene <=> Lycopene. Reaction R07512. No gene is listed for this step.
9. From the product of step 2: 15-cis-Phytoene <=> all-trans-Phytofluene. 15-cis-Phytoene + Acceptor <=> all-trans-Phytofluene + Reduced acceptor (R09692, EC 1.3.99.30). Catalysed by phytoene desaturase (3,4-didehydrolycopene-forming): AKAW2_12022A, AKAW2_61045S, AKAW2_61046A.
10. all-trans-Phytofluene <=> all-trans-zeta-Carotene. all-trans-Phytofluene + Acceptor <=> all-trans-zeta-Carotene + Reduced acceptor (R04787, EC 1.3.99.30). Catalysed by phytoene desaturase (3,4-didehydrolycopene-forming): AKAW2_12022A, AKAW2_61045S, AKAW2_61046A.
11. all-trans-zeta-Carotene <=> all-trans-Neurosporene. all-trans-zeta-Carotene + Reduced acceptor + Oxygen <=> all-trans-Neurosporene + 2 H2O + Acceptor (R04798, EC 1.3.99.30). Catalysed by phytoene desaturase (3,4-didehydrolycopene-forming): AKAW2_12022A, AKAW2_61045S, AKAW2_61046A.
12. all-trans-Neurosporene <=> Lycopene. all-trans-Neurosporene + Reduced acceptor + Oxygen <=> Lycopene + Acceptor + 2 H2O (R04800, EC 1.3.99.30). Catalysed by phytoene desaturase (3,4-didehydrolycopene-forming): AKAW2_12022A, AKAW2_61045S, AKAW2_61046A.

## Paspaline biosynthesis, geranylgeranyl-PP + indoleglycerol phosphate => paspaline (module M00661, complete in this genome)
1. Geranylgeranyl diphosphate + Indoleglycerol phosphate <=> 3-Geranylgeranylindole. Geranylgeranyl diphosphate + Indoleglycerol phosphate <=> 3-Geranylgeranylindole + D-Glyceraldehyde 3-phosphate + Diphosphate (R10349). Catalysed by geranylgeranyldiphosphate transferase: AKAW2_10058S, AKAW2_80220S.
2. 3-Geranylgeranylindole <=> 10,11-Epoxy-3-geranylgeranylindole. 3-Geranylgeranylindole + Oxygen + NADPH + H+ <=> 10,11-Epoxy-3-geranylgeranylindole + NADP+ + H2O (R10350, EC 1.14.13.-). Catalysed by FAD dependent monooxygenase: AKAW2_80218A.
3. 10,11-Epoxy-3-geranylgeranylindole <=> Emindole SB (R10352). Catalysed by paspaline synthase: AKAW2_80219A.
4. Emindole SB <=> 14,15-Epoxyemindole SB. Emindole SB + Oxygen + NADPH + H+ <=> 14,15-Epoxyemindole SB + NADP+ + H2O (R10351, EC 1.14.13.-). Catalysed by FAD dependent monooxygenase: AKAW2_80218A.
5. 14,15-Epoxyemindole SB <=> Paspaline (R10353). Catalysed by paspaline synthase: AKAW2_80219A.

## Leucine biosynthesis, 2-oxoisovalerate => 2-oxoisocaproate (module M00432, complete in this genome)
1. 3-Methyl-2-oxobutanoic acid + Acetyl-CoA <=> alpha-Isopropylmalate. alpha-Isopropylmalate + CoA <=> Acetyl-CoA + 3-Methyl-2-oxobutanoic acid + H2O (R01213, EC 2.3.3.13). Catalysed by 2-isopropylmalate synthase: AKAW2_10311A.
2. alpha-Isopropylmalate <=> (2R,3S)-3-Isopropylmalate. alpha-Isopropylmalate <=> 2-Isopropylmaleate + H2O (R03968, EC 4.2.1.33). Catalysed by 3-isopropylmalate dehydratase: LEU1 (AKAW2_21345A). Then: (2R,3S)-3-Isopropylmalate <=> 2-Isopropylmaleate + H2O (R04001, EC 4.2.1.33). Catalysed by 3-isopropylmalate dehydratase: LEU1.
3. (2R,3S)-3-Isopropylmalate => 4-Methyl-2-oxopentanoate. (2R,3S)-3-Isopropylmalate + NAD+ <=> (2S)-2-Isopropyl-3-oxosuccinate + NADH + H+ (R04426, EC 1.1.1.85). Catalysed by 3-isopropylmalate dehydrogenase: LEU2 (AKAW2_10229S), LEU2B (AKAW2_30068S). Then: 4-Methyl-2-oxopentanoate + CO2 <=> (2S)-2-Isopropyl-3-oxosuccinate (R01652). Non-enzymatic.

## Fusarinine C biosynthesis, ornithine => fusarinine C (module M01071, complete in this genome)
1. (R)-Mevalonate <=> Mevalonyl-CoA (R13751). Catalysed by mevalonyl-CoA ligase: AKAW2_51921A.
2. Mevalonyl-CoA => Anhydromevalonyl-CoA. Mevalonyl-CoA <=> Anhydromevalonyl-CoA + H2O (R13752). Catalysed by mevalonyl-CoA hydratase: AKAW2_50753S.
3. New starting compound: L-Ornithine => N5-Hydroxy-L-ornithine. L-Ornithine + NADH + H+ + Oxygen <=> N5-Hydroxy-L-ornithine + NAD+ + H2O (R10790, EC 1.14.13.196). Catalysed by L-ornithine N5-monooxygenase: AKAW2_60726A. Alternatively: L-Ornithine + NADPH + H+ + Oxygen <=> N5-Hydroxy-L-ornithine + NADP+ + H2O (R10789, EC 1.14.13.195, 1.14.13.196). Catalysed by L-ornithine N5-monooxygenase: AKAW2_60726A.
4. Anhydromevalonyl-CoA + N5-Hydroxy-L-ornithine => N5-Anhydromevalonyl-N5-hydroxy-L-ornithine. N5-Hydroxy-L-ornithine + Anhydromevalonyl-CoA <=> N5-Anhydromevalonyl-N5-hydroxy-L-ornithine + CoA (R13753, EC 2.3.1.-). Catalysed by N5-hydroxy-L-ornithine N5-transacylase: AKAW2_50752A.
5. N5-Anhydromevalonyl-N5-hydroxy-L-ornithine => Fusarinine C. 3 N5-Anhydromevalonyl-N5-hydroxy-L-ornithine <=> Fusarinine C (R13754). Catalysed by fusarinine C synthase: NPS6 (AKAW2_50750A).

## Neurosporaxanthin biosynthesis, fungi, lycopene => neurosporaxanthin (module M01042, complete in this genome)
1. Lycopene <=> 3,4-Dehydrolycopene. Lycopene + Reduced acceptor + Oxygen <=> 3,4-Dehydrolycopene + Acceptor + H2O (R07518, EC 1.3.99.30). Catalysed by phytoene desaturase (3,4-didehydrolycopene-forming): AKAW2_12022A, AKAW2_61045S, AKAW2_61046A.
2. 3,4-Dehydrolycopene <=> Torulene (R10508, EC 5.5.1.19). Catalysed by 15-cis-phytoene synthase / lycopene beta-cyclase: AKAW2_10489A, AKAW2_12055A.
3. Torulene <=> 4'-Apo-beta,psi-caroten-4'-al. Torulene + Oxygen <=> 4'-Apo-beta,psi-caroten-4'-al + 3-Methyl-2-butenal (R09782, EC 1.13.11.59). Catalysed by torulene dioxygenase: AKAW2_51298A.
4. 4'-Apo-beta,psi-caroten-4'-al <=> Neurosporaxanthin. 4'-Apo-beta,psi-caroten-4'-al + NAD+ + H2O <=> Neurosporaxanthin + NADH + H+ (R09783, EC 1.2.1.82). Catalysed by beta-apo-4'-carotenal oxygenase: AKAW2_20980A.

## Phenylalanine biosynthesis, chorismate => phenylpyruvate => phenylalanine (module M00024, complete in this genome)
1. Chorismate <=> Prephenate (R01715, EC 5.4.99.5). Catalysed by chorismate mutase: ARO7 (AKAW2_41224S).
2. Prephenate <=> Phenylpyruvate. Prephenate <=> Phenylpyruvate + H2O + CO2 (R01373, EC 4.2.1.51). Catalysed by prephenate dehydratase: PHA2 (AKAW2_70770A).
3. Phenylpyruvate <=> L-Phenylalanine. L-Phenylalanine + 2-Oxoglutarate <=> Phenylpyruvate + L-Glutamate (R00694, EC 2.6.1.1, 2.6.1.5, 2.6.1.57, 2.6.1.9). Catalysed by histidinol-phosphate aminotransferase: HIS5; aromatic amino acid aminotransferase I / 2-aminoadipate transaminase: ARO8_1 (AKAW2_21160S), AKAW2_21604S; aspartate aminotransferase, cytoplasmic: AKAW2_40299A, AKAW2_61150S, AAT2 (AKAW2_70466A); aspartate aminotransferase, mitochondrial: GOT2 (AKAW2_30346A).

## C10-C20 isoprenoid biosynthesis, non-plant eukaryotes (module M00367, complete in this genome)
1. Dimethylallyl diphosphate + Isopentenyl diphosphate <=> Geranyl diphosphate. Dimethylallyl diphosphate + Isopentenyl diphosphate <=> Diphosphate + Geranyl diphosphate (R01658, EC 2.5.1.1). Catalysed by farnesyl diphosphate synthase: ERG20_1 (AKAW2_10880A), ERG20_2 (AKAW2_70133A); geranylgeranyl diphosphate synthase, type III: AKAW2_10059S, BTS1 (AKAW2_30470S).
2. Geranyl diphosphate + Isopentenyl diphosphate <=> trans,trans-Farnesyl diphosphate. Geranyl diphosphate + Isopentenyl diphosphate <=> Diphosphate + trans,trans-Farnesyl diphosphate (R02003, EC 2.5.1.10). Catalysed by farnesyl diphosphate synthase: ERG20_1, ERG20_2; geranylgeranyl diphosphate synthase, type III: AKAW2_10059S, BTS1.
3. trans,trans-Farnesyl diphosphate + Isopentenyl diphosphate <=> Geranylgeranyl diphosphate. trans,trans-Farnesyl diphosphate + Isopentenyl diphosphate <=> Diphosphate + Geranylgeranyl diphosphate (R02061, EC 2.5.1.29). Catalysed by geranylgeranyl diphosphate synthase, type III: AKAW2_10059S, BTS1.

## Ferricrocin biosynthesis, ornithine => ferricrocin (module M01070, complete in this genome)
1. L-Ornithine => N5-Hydroxy-L-ornithine. Reaction R10789 (AKAW2_60726A), as in step 3 of module M01071.
2. N5-Hydroxy-L-ornithine => N5-Acetyl-N5-hydroxy-L-ornithine. N5-Hydroxy-L-ornithine + Acetyl-CoA <=> N5-Acetyl-N5-hydroxy-L-ornithine + CoA (R13749, EC 2.3.1.-). Catalysed by N5-hydroxyornithine acetyltransferase: AKAW2_20499A.
3. N5-Acetyl-N5-hydroxy-L-ornithine => Ferricrocin. 3 N5-Acetyl-N5-hydroxy-L-ornithine + 2 Glycine + L-Serine <=> Ferricrocin (R13750). Catalysed by ferricrocin synthase: NRPS2 (AKAW2_51922S).

## Heme biosynthesis, plants and bacteria, glutamate => heme (module M00121, partly present)
1. L-Glutamate <=> L-Glutamyl-tRNA(Glu). tRNA(Glu) + L-Glutamate + ATP <=> L-Glutamyl-tRNA(Glu) + Diphosphate + AMP (R05578, EC 6.1.1.17). Catalysed by glutamyl-tRNA synthetase: AKAW2_40600A, MSE1 (AKAW2_60118S).
2. L-Glutamyl-tRNA(Glu) <=> (S)-4-Amino-5-oxopentanoate. Reaction R04109. No gene is listed for this step.
3. (S)-4-Amino-5-oxopentanoate <=> 5-Aminolevulinate. 5-Aminolevulinate <=> (S)-4-Amino-5-oxopentanoate (R02272, EC 5.4.3.8). Catalysed by glutamate-1-semialdehyde 2,1-aminomutase: AKAW2_40008S, AKAW2_60953S.
4. 5-Aminolevulinate <=> Porphobilinogen. Reaction R00036 (HEM2), as in step 2 of module M00868.
5. Porphobilinogen <=> Hydroxymethylbilane. Reaction R00084 (AKAW2_20916S, HEM3), as in step 3 of module M00868.
6. Hydroxymethylbilane <=> Uroporphyrinogen III. Reaction R03165 (AKAW2_51859A), as in step 4 of module M00868.
7. Uroporphyrinogen III <=> Coproporphyrinogen III. Reaction R03197 (HEM12), as in step 5 of module M00868.
8. Coproporphyrinogen III <=> Protoporphyrinogen IX. Reaction R03220 (HEM13), as in step 6 of module M00868.
9. Protoporphyrinogen IX <=> Protoporphyrin. Reaction R03222 (HEM14), as in step 7 of module M00868.
10. Protoporphyrin <=> Heme. Reaction R00310 (HEM15), as in step 8 of module M00868.

## Photorespiration (module M00532, partly present)
1. D-Ribulose 1,5-bisphosphate <=> 2-Phosphoglycolate + 3-Phospho-D-glycerate. Reaction R03140. No gene is listed for this step.
2. 2-Phosphoglycolate <=> Glycolate. 2-Phosphoglycolate + H2O <=> Glycolate + Orthophosphate (R01334, EC 3.1.3.18). Catalysed by phosphoglycolate phosphatase: AKAW2_52062A.
3. Glycolate + Oxygen <=> Glyoxylate + Hydrogen peroxide (R00475, EC 1.1.3.15). Catalysed by (S)-2-hydroxy-acid oxidase: AKAW2_10198S, AKAW2_12049A, AKAW2_30132S, AKAW2_61321A.
4. Hydrogen peroxide <=> Oxygen. 2 Hydrogen peroxide <=> Oxygen + 2 H2O (R00009, EC 1.11.1.6). Catalysed by catalase: AKAW2_20348A, AKAW2_20371A, CTA1 (AKAW2_21387S), AKAW2_40364A, CAT1 (AKAW2_40761A), AKAW2_41326A, AKAW2_50937A, AKAW2_51713A, AKAW2_61382S.
5. From the product of step 3: Glyoxylate + L-Glutamate <=> 2-Oxoglutarate + Glycine. Glycine + 2-Oxoglutarate <=> Glyoxylate + L-Glutamate (R00372, EC 2.6.1.44). Catalysed by alanine-glyoxylate transaminase / serine-glyoxylate transaminase / serine-pyruvate transaminase: AKAW2_30882S.
Alternative to step 5: Glyoxylate => Glycine. L-Alanine + Glyoxylate <=> Pyruvate + Glycine (R00369, EC 2.6.1.44). Catalysed by alanine-glyoxylate transaminase / serine-glyoxylate transaminase / serine-pyruvate transaminase: AKAW2_30882S.
6. Glycine <=> L-Serine. 5,10-Methylenetetrahydrofolate + Glycine + H2O <=> Tetrahydrofolate + L-Serine (R00945, EC 2.1.2.1). Catalysed by glycine hydroxymethyltransferase: SHM1 (AKAW2_60736S), SHM2 (AKAW2_70258A).
7. L-Serine + Glyoxylate <=> Hydroxypyruvate + Glycine (R00588, EC 2.6.1.45). Catalysed by alanine-glyoxylate transaminase / serine-glyoxylate transaminase / serine-pyruvate transaminase: AKAW2_30882S.
8. Hydroxypyruvate <=> D-Glycerate. D-Glycerate + NAD+ <=> Hydroxypyruvate + NADH + H+ (R01388, EC 1.1.1.26). Catalysed by glyoxylate reductase: AKAW2_20781A, AKAW2_40429A, AKAW2_80645A.
9. D-Glycerate <=> 3-Phospho-D-glycerate. ATP + D-Glycerate <=> ADP + 3-Phospho-D-glycerate (R01514, EC 2.7.1.31). Catalysed by D-glycerate 3-kinase: AKAW2_40790S, AKAW2_61031A.
10. From the product of step 7: Glycine <=> Ammonia. Glycine + Tetrahydrofolate + NAD+ <=> 5,10-Methylenetetrahydrofolate + Ammonia + CO2 + NADH + H+ (R01221, EC 1.4.1.27). Catalysed by glycine cleavage system P protein (glycine dehydrogenase): GCV2 (AKAW2_40805A); dihydrolipoyl dehydrogenase: LPD1 (AKAW2_11561S); glycine cleavage system T protein (aminomethyltransferase): GCV1 (AKAW2_30708S); glycine cleavage system H protein: GCV3 (AKAW2_30606A).

## Siroheme biosynthesis, glutamyl-tRNA => siroheme (module M00846, partly present)
1. L-Glutamyl-tRNA(Glu) <=> (S)-4-Amino-5-oxopentanoate. Reaction R04109. No gene is listed for this step.
2. (S)-4-Amino-5-oxopentanoate <=> 5-Aminolevulinate. Reaction R02272 (AKAW2_40008S, AKAW2_60953S), as in step 3 of module M00121.
3. 5-Aminolevulinate <=> Porphobilinogen. Reaction R00036 (HEM2), as in step 2 of module M00868.
4. Porphobilinogen <=> Hydroxymethylbilane. Reaction R00084 (AKAW2_20916S, HEM3), as in step 3 of module M00868.
5. Hydroxymethylbilane <=> Uroporphyrinogen III. Reaction R03165 (AKAW2_51859A), as in step 4 of module M00868.
6. Uroporphyrinogen III <=> Precorrin 2. 2 S-Adenosyl-L-methionine + Uroporphyrinogen III <=> 2 S-Adenosyl-L-homocysteine + Precorrin 2 (R03194, EC 2.1.1.107). Catalysed by uroporphyrin-III C-methyltransferase: AKAW2_80830S.
7. Precorrin 2 <=> Sirohydrochlorin. Precorrin 2 + NAD+ <=> Sirohydrochlorin + NADH + H+ (R03947, EC 1.3.1.76). Catalysed by precorrin-2 dehydrogenase / sirohydrochlorin ferrochelatase: MET8 (AKAW2_11934S).
8. Sirohydrochlorin <=> Siroheme. Siroheme + 2 H+ <=> Fe2+ + Sirohydrochlorin (R02864, EC 4.99.1.4). Catalysed by precorrin-2 dehydrogenase / sirohydrochlorin ferrochelatase: MET8.

## Riboflavin biosynthesis, plants and bacteria, GTP => riboflavin/FMN/FAD (module M00125, partly present)
1. GTP <=> 2,5-Diamino-6-(5-phospho-D-ribosylamino)pyrimidin-4(3H)-one. GTP + 4 H2O <=> Formate + 2,5-Diamino-6-(5-phospho-D-ribosylamino)pyrimidin-4(3H)-one + 2 Orthophosphate (R00425, EC 3.5.4.25). Catalysed by GTP cyclohydrolase II: RIB1 (AKAW2_30451A).
2. 2,5-Diamino-6-(5-phospho-D-ribosylamino)pyrimidin-4(3H)-one <=> 5-Amino-6-(5'-phosphoribosylamino)uracil. Reaction R03459. No gene is listed for this step.
3. 5-Amino-6-(5'-phosphoribosylamino)uracil <=> 5-Amino-6-(5'-phospho-D-ribitylamino)uracil. Reaction R03458. No gene is listed for this step.
4. 5-Amino-6-(5'-phospho-D-ribitylamino)uracil <=> 5-Amino-6-(1-D-ribitylamino)uracil. Reaction R07280. No gene is listed for this step.
